Reactions with no subsystem in Chlamydia trachomatis F/SW4 (part 2 of 3)
Subsystem of Path2Models BMID000000142447, a genome-scale metabolic model of Chlamydia trachomatis F/SW4. It holds 363 reactions and 149 genes.

122. MNXR20971_i, EC 1.3.1.10
   H(+) + a trans-Δ3-cis-Δ9-hexadecenoyl-[acp] + NADPH <-> NADP(+) + a palmitoleoyl-[acp]  (intracellular)

123. MNXR37888_i, EC 3.1.2.14
   H2O + a palmitoleoyl-[acp] <-> H(+) + holo-[acyl-carrier protein] + palmitoleate  (intracellular)

124. MNXR37315_i, EC 2.3.1.41
   a 3-oxo-cis-Δ7-tetradecenoyl-[acp] + CO(2) + holo-[acyl-carrier protein] <-> a cis-Δ5-dodecenoyl-[acp] + a malonyl-[acp]  (intracellular)

125. MNXR24132_i, EC 1.3.1.10
   H(+) + a trans-Δ3-cis-Δ5-dodecenoyl-[acp] + NADPH <-> a cis-Δ5-dodecenoyl-[acp] + NADP(+)  (intracellular)

126. MNXR64086_i, EC 1.1.1.100
   H(+) + a cis-delta17-3-oxo-C36:1-[acp] + NADPH <-> a cis-delta17-3-hydroxyC36:1-[acp] + NADP(+)  (intracellular)
   Genes: MetaCyc_GJU4_251_MONOMER

127. MNXR62733_i, EC 1.1.1.100
   H(+) + NADPH + 3-oxo-eicosatrienoyl-CoA <-> NADP(+) + 3-hydroxy-eicosatrienoyl-CoA  (intracellular)
   Genes: MetaCyc_GJU4_251_MONOMER

128. MNXR64075_i, EC 1.1.1.100
   H(+) + a cis,cis-delta11,23-3-oxo-C42:2-[acp] + NADPH <-> a cis,cis-delta11,23-3-hydroxyC42:2-[acp] + NADP(+)  (intracellular)
   Genes: MetaCyc_GJU4_251_MONOMER

129. MNXR64058_i, EC 1.1.1.100
   H(+) + a cis,cis-delta5,17-3-oxo-C36:2-[acp] + NADPH <-> a cis,cis-delta5,17-3-hydroxyC36:2[acp] + NADP(+)  (intracellular)
   Genes: MetaCyc_GJU4_251_MONOMER

130. MNXR64025_i, EC 1.1.1.100
   H(+) + a cis,cis-delta17,35-3-oxo-C54:2-[acp] + NADPH <-> a cis,cis-delta17,35-3-hydroxyC54:2-[acp] + NADP(+)  (intracellular)
   Genes: MetaCyc_GJU4_251_MONOMER

131. MNXR64037_i, EC 1.1.1.100
   H(+) + a cis,cis-delta9,21-3-oxo-C40:2-[acp] + NADPH <-> a cis,cis-delta9,21-3-hydroxyC40:2-[acp] + NADP(+)  (intracellular)
   Genes: MetaCyc_GJU4_251_MONOMER

132. MNXR64011_i, EC 1.1.1.100
   H(+) + a cis,cis-delta13,31-3-oxo-C50:2-[acp] + NADPH <-> a cis,cis-delta13,31-3-hydroxy C50:2-[acp] + NADP(+)  (intracellular)
   Genes: MetaCyc_GJU4_251_MONOMER

133. MNXR64052_i, EC 1.1.1.100
   H(+) + a cis-delta7-3-oxo-C26:1-[acp] + NADPH <-> a cis-delta7-3-hydroxyC26:1-[acp] + NADP(+)  (intracellular)
   Genes: MetaCyc_GJU4_251_MONOMER

134. MNXR64073_i, EC 1.1.1.100
   H(+) + a cis,cis-delta9,27-3-oxo-C46:2-[acp] + NADPH <-> a cis,cis-delta9,27-3-hydroxyC46:2-[acp] + NADP(+)  (intracellular)
   Genes: MetaCyc_GJU4_251_MONOMER

135. MNXR64065_i, EC 1.1.1.100
   H(+) + a cis,cis-delta15,27-3-oxo-C46:2-[acp] + NADPH <-> a cis,cis-delta15,27-3-hydroxyC46:2-[acp] + NADP(+)  (intracellular)
   Genes: MetaCyc_GJU4_251_MONOMER

136. MNXR64059_i, EC 1.1.1.100
   H(+) + a cis,cis-delta19,37-3-oxo-C56:2-[acp] + NADPH <-> a cis,cis-delta19,37-3-hydroxy-C56:2-[acp] + NADP(+)  (intracellular)
   Genes: MetaCyc_GJU4_251_MONOMER

137. MNXR64051_i, EC 1.1.1.100
   H(+) + a cis-delta15-3-oxo-C34:1-[acp] + NADPH <-> a cis-delta15-3-hydroxyC34:1-[acp] + NADP(+)  (intracellular)
   Genes: MetaCyc_GJU4_251_MONOMER

138. MNXR64039_i, EC 1.1.1.100
   H(+) + a cis-delta13-3-oxo-C32:1-[acp] + NADPH <-> a cis-delta13-3-hydroxyC32:1-[acp] + NADP(+)  (intracellular)
   Genes: MetaCyc_GJU4_251_MONOMER

139. MNXR23888_i, EC 1.1.1.100
   H(+) + a 3-oxo-petroslinoyl-[acp] + NADPH <-> a (R)-3-hydroxypetroselinoyl-[acp] + NADP(+)  (intracellular)
   Genes: MetaCyc_GJU4_251_MONOMER

140. MNXR23889_i, EC 4.2.1.-
   a petrosel-2-enoyl-[acp] + H2O <-> a (R)-3-hydroxypetroselinoyl-[acp]  (intracellular)

141. MNXR21506_i, EC 1.1.1.100
   H(+) + a 3-oxo-glutaryl-[acp] methyl ester + NADPH <-> a 3R-hydroxyglutaryl-[acp] methyl ester + NADP(+)  (intracellular)

142. MNXR21507_i, EC 4.2.1.59
   a 3R-hydroxyglutaryl-[acp] methyl ester <-> an enoylglutaryl-[acp] methyl ester + H2O  (intracellular)

143. MNXR23882_i, EC 1.1.1.100
   H(+) + NADPH + a 3-oxo-palmitoyl-[acp] <-> an (R)-3-hydroxypalmitoyl-[acp] + NADP(+)  (intracellular)
   Genes: MetaCyc_GJU4_251_MONOMER or MetaCyc_GJU4_863_MONOMER

144. MNXR20008_i, EC 4.2.1.59
   H2O + a trans hexadecenoyl-[acp] <-> an (R)-3-hydroxypalmitoyl-[acp]  (intracellular)
   Genes: MetaCyc_GJU4_863_MONOMER

145. MNXR23866_i, EC 1.3.1.39
   H(+) + NADPH + a trans hex-2-enoyl-[acp] <-> NADP(+) + a hexanoyl-[acp]  (intracellular)
   Genes: MetaCyc_GJU4_863_MONOMER

146. MNXR63793_i, EC 2.3.1.41
   H(+) + a hexanoyl-[acp] + malonyl-CoA <-> CoA + CO(2) + a 3-oxo-octanoyl-[acp]  (intracellular)
   Genes: MetaCyc_GJU4_863_MONOMER

147. MNXR23868_i, EC 1.1.1.100
   H(+) + NADPH + a 3-oxo-octanoyl-[acp] <-> a (R)-3-hydroxyoctanoyl-[acp] + NADP(+)  (intracellular)
   Genes: MetaCyc_GJU4_251_MONOMER or MetaCyc_GJU4_863_MONOMER

148. MNXR20007_i, EC 4.2.1.59
   H2O + a trans oct-2-enoyl-[acp] <-> a (R)-3-hydroxyoctanoyl-[acp]  (intracellular)
   Genes: MetaCyc_GJU4_863_MONOMER

149. MNXR23876_i, EC 1.3.1.39
   H(+) + NADPH + a trans dodec-2-enoyl-[acp] <-> NADP(+) + a dodecanoyl-[acp]  (intracellular)

150. MNXR63796_i, EC 2.3.1.41
   H(+) + a dodecanoyl-[acp] + malonyl-CoA <-> CoA + CO(2) + a 3-oxo-myristoyl-[acp]  (intracellular)
   Genes: MetaCyc_GJU4_863_MONOMER

151. MNXR63792_i, EC 2.3.1.41
   H(+) + a butyryl-[acp] + malonyl-CoA <-> CoA + CO(2) + a 3-oxo-hexanoyl-[acp]  (intracellular)
   Genes: MetaCyc_GJU4_863_MONOMER

152. MNXR23864_i, EC 1.1.1.100
   H(+) + NADPH + a 3-oxo-hexanoyl-[acp] <-> an (R)-3-hydroxyhexanoyl-[acp] + NADP(+)  (intracellular)
   Genes: MetaCyc_GJU4_251_MONOMER or MetaCyc_GJU4_863_MONOMER

153. MNXR23865_i, EC 4.2.1.59
   H2O + a trans hex-2-enoyl-[acp] <-> an (R)-3-hydroxyhexanoyl-[acp]  (intracellular)

154. MNXR62742_i, EC 1.1.1.100
   H(+) + NADPH + a 3-oxo-docosapentaenoyl [acp] <-> NADP(+) + 3R-hydroxy-docosapentaenoyl [acp]  (intracellular)
   Genes: MetaCyc_GJU4_251_MONOMER or MetaCyc_GJU4_863_MONOMER

155. MNXR23883_i, EC 1.3.1.39
   H(+) + NADPH + a trans hexadecenoyl-[acp] <-> a palmitoyl-[acp] + NADP(+)  (intracellular)

156. RXN3O-1803
   a palmitoyl-[acp] + a malonyl-[acp] <-> a 3-oxo-stearoyl-[acp] + CO(2) + holo-[acyl-carrier protein]  (intracellular)

157. MNXR36778_i, EC 2.3.1.179
   a 3-oxo-cis-vaccenoyl-[acp] + CO(2) + holo-[acyl-carrier protein] <-> a palmitoleoyl-[acp] + a malonyl-[acp]  (intracellular)

158. MNXR24531_i, EC 2.3.1.41
   CoA + CO(2) + a 3-oxo-behenoyl-[acp] <-> icosanoyl-CoA(4-) + a malonyl-[acp]  (intracellular)
   Genes: MetaCyc_GJU4_253_MONOMER or MetaCyc_GJU4_819_MONOMER

159. MNXR37885_i, EC 2.3.1.41
   CO(2) + a 3-oxo-palmitoyl-[acp] + holo-[acyl-carrier protein] <-> a myristoyl-[acp] + a malonyl-[acp]  (intracellular)

160. MNXR23880_i, EC 1.3.1.39
   H(+) + NADPH + a trans tetradec-2-enoyl-[acp] <-> NADP(+) + a myristoyl-[acp]  (intracellular)

161. MNXR63797_i, EC 2.3.1.41
   H(+) + a myristoyl-[acp] + malonyl-CoA <-> CoA + CO(2) + a 3-oxo-palmitoyl-[acp]  (intracellular)
   Genes: MetaCyc_GJU4_863_MONOMER

162. MNXR63794_i, EC 2.3.1.41
   H(+) + an octanoyl-[acp] + malonyl-CoA <-> CoA + CO(2) + a 3-oxo-decanoyl-[acp]  (intracellular)
   Genes: MetaCyc_GJU4_863_MONOMER

163. MNXR23871_i, EC 1.1.1.100
   H(+) + NADPH + a 3-oxo-decanoyl-[acp] <-> NADP(+) + an (R)-3-hydroxydecanoyl-[acp]  (intracellular)
   Genes: MetaCyc_GJU4_251_MONOMER or MetaCyc_GJU4_863_MONOMER

164. MNXR20342_i, EC 4.2.1.59
   H2O + a trans-Δ2-decenoyl-[acp] <-> an (R)-3-hydroxydecanoyl-[acp]  (intracellular)
   Genes: MetaCyc_GJU4_863_MONOMER

165. MNXR23861_i, EC 1.1.1.100
   H(+) + NADPH + an acetoacetyl-[acp] <-> NADP(+) + a (R)-3-hydroxybutanoyl-[acp]  (intracellular)
   Genes: MetaCyc_GJU4_251_MONOMER or MetaCyc_GJU4_863_MONOMER

166. MNXR20006_i, EC 4.2.1.59
   H2O + a crotonyl-[acp] <-> a (R)-3-hydroxybutanoyl-[acp]  (intracellular)

167. MNXR23862_i, EC 1.3.1.39
   H(+) + NADPH + a crotonyl-[acp] <-> NADP(+) + a butyryl-[acp]  (intracellular)
   Genes: MetaCyc_GJU4_863_MONOMER

168. MNXR37880_i, EC 2.3.1.41
   CO(2) + a 3-oxo-hexanoyl-[acp] + holo-[acyl-carrier protein] <-> a butyryl-[acp] + a malonyl-[acp]  (intracellular)

169. MNXR23948_i, EC 1.3.1.9
   H(+) + NADH(2-) + a crotonyl-[acp] <-> a butyryl-[acp] + NAD(+)  (intracellular)

170. Dihydrolipoamide:NAD+ oxidoreductase, EC 1.8.1.4
   H(+) + NADH(2-) + lipoamide <-> (R)-dihydrolipoamide + NAD(+)  (intracellular)
   Genes: MetaCyc_GJU4_588_MONOMER

171. MNXR20330_i, EC 1.3.1.9
   H(+) + NADH(2-) + a trans-2-enoyl-[acyl-carrier protein] <-> a 2,3,4-saturated fatty acyl-[acp] + NAD(+)  (intracellular)

172. MNXR23954_i, EC 1.3.1.9
   H(+) + NADH(2-) + a trans hexadecenoyl-[acp] <-> a palmitoyl-[acp] + NAD(+)  (intracellular)

173. MNXR37887_i, EC 3.1.2.14
   H2O + a palmitoyl-[acp] <-> H(+) + palmitate + holo-[acyl-carrier protein]  (intracellular)

174. MNXR63989_i, EC 2.3.1.181
   an octanoyl-[acp] + lipoylprotein <-> a [lipoyl-carrier protein] N6-octanoyl-L-lysine + holo-[acyl-carrier protein]  (intracellular)

175. MNXR63877_i
   ATP + octanoate + lipoylprotein <-> diphosphate(3-) + AMP + a [lipoyl-carrier protein] N6-octanoyl-L-lysine  (intracellular)

176. MNXR63990_i, EC 2.8.1.8
   2 5'-deoxyadenosine + 2 L-methionine zwitterion + a [lipoyl-carrier protein] N6-lipoyl-L-lysine <-> 2 S-adenosyl-L-methionine + a [lipoyl-carrier protein] N6-octanoyl-L-lysine + 2 hydrogen sulfide  (intracellular)
   Genes: MetaCyc_GJU4_589_MONOMER

177. MNXR24845_i, EC 2.1.1.33
   S-adenosyl-L-homocysteine + N7-methylguanine46 in tRNA <-> guanine46 in tRNA + S-adenosyl-L-methionine  (intracellular)
   Genes: MetaCyc_GJU4_882_MONOMER

178. MNXR57541_i, EC 2.1.1.221
   H(+) + S-adenosyl-L-homocysteine + N1-methylguanine9 in tRNA <-> guanine9 in tRNA + S-adenosyl-L-methionine  (intracellular)
   Genes: MetaCyc_GJU4_28_MONOMER

179. MNXR57540_i, EC 2.1.1.228
   H(+) + S-adenosyl-L-homocysteine + N1-methylguanine37 in tRNA <-> guanine37 in tRNA + S-adenosyl-L-methionine  (intracellular)
   Genes: MetaCyc_GJU4_28_MONOMER

180. MNXR1632_i, EC 2.1.1.64
   H(+) + S-adenosyl-L-homocysteine + ubiquinol-8 <-> S-adenosyl-L-methionine + 3-demethylubiquinol-8  (intracellular)

181. MNXR63932_i, EC 2.7.7.41
   H(+) + a 1,2-diacylglycerol-3-phosphate + CTP(3-) <-> diphosphate(3-) + a CDP-2,3,4-saturated-diacylglycerol  (intracellular)
   Genes: MetaCyc_GJU4_478_MONOMER

182. MNXR63196_i, EC 6.3.4.19
   2 H(+) + diphosphate(3-) + AMP + a [tRNAIle2]-2-lysidine34 <-> a [tRNAIle2]-cytidine34 + ATP + L-lysinium(1+)  (intracellular)
   Genes: MetaCyc_GJU4_895_MONOMER

183. MNXR63715_i, EC 2.5.1.39
   4-hydroxybenzoate + all-trans-Heptaprenyl diphosphate <-> diphosphate(3-) + 3-heptaprenyl-4-hydroxybenzoate  (intracellular)
   Genes: MetaCyc_GJU4_230_MONOMER

184. MNXR56197_i, EC 2.5.1.39
   H(+) + diphosphate(3-) + 3-decaprenyl-4-hydroxybenzoate <-> 4-hydroxybenzoate + all-trans-decaprenyl diphosphate  (intracellular)
   Genes: MetaCyc_GJU4_230_MONOMER

185. MNXR21421_i, EC 2.5.1.39
   4-hydroxybenzoate + a polyisoprenyl diphosphate <-> diphosphate(3-) + a 4-hydroxy-3-polyprenylbenzoate  (intracellular)
   Genes: MetaCyc_GJU4_230_MONOMER

186. diphosphate phosphohydrolase, EC 3.6.1.1
   H(+) + 2 phosphate <-> diphosphate(3-) + H2O  (intracellular)
   Genes: MetaCyc_GJU4_821_MONOMER

187. MNXR63935_i, EC 2.5.1.75
   Dimethylallyl diphosphate + polynucleotide <-> diphosphate(3-) + a tRNA containing N6-dimethylallyladenosine  (intracellular)
   Genes: MetaCyc_GJU4_815_MONOMER

188. MNXR62071_i, EC 2.7.7.19
   ATP + messenger RNA <-> diphosphate(3-) + messenger RNA  (intracellular)
   Genes: MetaCyc_GJU4_432_MONOMER or MetaCyc_GJU4_744_MONOMER

189. Deoxynucleoside triphosphate:DNA deoxynucleotidyltransferase, EC 2.7.7.31, 2.7.7.49, 2.7.7.7
   2'-deoxyribonucleoside triphosphate + DNA <-> diphosphate(3-) + DNA  (intracellular)
   Genes: MetaCyc_GJU4_79_MONOMER or MetaCyc_GJU4_275_MONOMER or MetaCyc_GJU4_523_MONOMER or MetaCyc_GJU4_567_MONOMER or MetaCyc_GJU4_576_MONOMER

190. MNXR61655_i, EC 3.1.26.4
   H2O + a RNA-DNA hybrid <-> DNA + a nucleoside monophosphate  (intracellular)
   Genes: MetaCyc_GJU4_30_MONOMER

191. MNXR37944_i, EC 3.1.13.1
   a tRNA precursor with a 5' extension and a long 3' trailer <-> a tRNA precursor with a 5' extension + a nucleoside monophosphate  (intracellular)
   Genes: MetaCyc_GJU4_419_MONOMER

192. MNXR37999_i, EC 2.7.7.56
   ribonucleoside diphosphate + a tRNA precursor with a 5' extension <-> a tRNA precursor with a 5' extension and a short 3' extension + phosphate  (intracellular)
   Genes: MetaCyc_GJU4_897_MONOMER

193. MNXR37998_i, EC 3.1.13.1
   a tRNA precursor with a 5' extension and a long 3' trailer <-> a tRNA precursor with a 5' extension and a short 3' extension + a nucleoside monophosphate  (intracellular)
   Genes: MetaCyc_GJU4_366_MONOMER or MetaCyc_GJU4_419_MONOMER

194. MNXR38001_i, EC 3.1.13.5
   a tRNA precursor with a 5' extension and a short 3' extension <-> a tRNA precursor with a 5' extension + a nucleoside monophosphate  (intracellular)

195. MNXR24308_i, EC 3.1.26.5
   a tRNA precursor with a 5' extension <-> a single-stranded RNA + an uncharged tRNA  (intracellular)
   Genes: MetaCyc_GJU4_366_MONOMER

196. MNXR19663_i, EC 3.1.26.3
   RNase III mRNA processing substrate <-> RNase III processing product mRNA + 2 a single-stranded RNA  (intracellular)
   Genes: MetaCyc_GJU4_311_MONOMER or MetaCyc_GJU4_366_MONOMER

197. MNXR24321_i, EC 3.1.26.12
   RNase E mRNA processing substrate <-> RNase E processing product mRNA + a single-stranded RNA  (intracellular)
   Genes: MetaCyc_GJU4_366_MONOMER or MetaCyc_GJU4_859_MONOMER

198. MNXR19661_i, EC 3.1.26.12
   RNase E degradation substrate mRNA <-> a single-stranded RNA  (intracellular)
   Genes: MetaCyc_GJU4_366_MONOMER or MetaCyc_GJU4_859_MONOMER

199. MNXR24322_i, EC 3.1.26.12
   5S rRNA + 2 a single-stranded RNA <-> 9S rRNA  (intracellular)
   Genes: MetaCyc_GJU4_366_MONOMER or MetaCyc_GJU4_859_MONOMER

200. MNXR24323_i, EC 3.1.26.12
   RNase G degradation substrate mRNA <-> 2 a single-stranded RNA  (intracellular)
   Genes: MetaCyc_GJU4_366_MONOMER or MetaCyc_GJU4_859_MONOMER

201. MNXR19665_i, EC 3.1.26.5
   a tRNA precursor with a 5' extension and a short 3' extension <-> a single-stranded RNA + a tRNA precursor with a short 3' extension  (intracellular)
   Genes: MetaCyc_GJU4_366_MONOMER or MetaCyc_GJU4_833_MONOMER or MetaCyc_GJU4_834_MONOMER

202. MNXR38002_i, EC 3.1.13.5
   a tRNA precursor with a short 3' extension <-> an uncharged tRNA + a nucleoside monophosphate  (intracellular)

203. MNXR38000_i, EC 2.7.7.56
   ribonucleoside diphosphate + an uncharged tRNA <-> a tRNA precursor with a short 3' extension + phosphate  (intracellular)
   Genes: MetaCyc_GJU4_897_MONOMER

204. MNXR38004_i, EC 3.1.13.1
   a nucleoside monophosphate <-> mutated tRNA  (intracellular)
   Genes: MetaCyc_GJU4_419_MONOMER

205. MNXR36848_i, EC 3.1.13.1
   a nucleoside monophosphate <-> RNase II degradation substrate mRNA  (intracellular)
   Genes: MetaCyc_GJU4_366_MONOMER or MetaCyc_GJU4_419_MONOMER

206. MNXR61637_i, EC 3.1.11.6
   H2O + single-stranded DNA <-> a single-stranded oligodeoxyribonucleotide + a nucleoside monophosphate  (intracellular)
   Genes: MetaCyc_GJU4_347_MONOMER or MetaCyc_GJU4_348_MONOMER

207. 5'-ribonucleotide phosphohydrolase, EC 3.1.3.31, 3.1.3.5
   H2O + a nucleoside monophosphate <-> ribonucleoside + phosphate  (intracellular)
   Genes: MetaCyc_GJU4_229_MONOMER

208. MNXR24313_i, EC 3.1.26.12
   a polycistronic tRNA precursor <-> a tRNA precursor with a 5' extension and a short 3' extension + a polycistronic tRNA precursor  (intracellular)
   Genes: MetaCyc_GJU4_366_MONOMER or MetaCyc_GJU4_859_MONOMER

209. MNXR24306_i, EC 3.1.26.12
   a polycistronic tRNA precursor <-> a polycistronic tRNA precursor + a tRNA precursor with a 5' extension and a long 3' trailer  (intracellular)
   Genes: MetaCyc_GJU4_366_MONOMER or MetaCyc_GJU4_859_MONOMER

210. MNXR14612_i, EC 2.7.7.48, 2.7.7.6
   diphosphate(3-) + RNA <-> RNA + ribonucleoside triphosphate  (intracellular)
   Genes: MetaCyc_GJU4_329_MONOMER or MetaCyc_GJU4_538_MONOMER

211. MNXR61660_i, EC 3.1.27.1, 3.1.27.5
   RNA + H2O <-> a 3' phosphooligonucleotide + nucleoside 3'-phosphate  (intracellular)
   Genes: MetaCyc_GJU4_366_MONOMER

212. MNXR17217_i, EC 2.7.7.56, 2.7.7.8
   RNA + ribonucleoside diphosphate <-> RNA + phosphate  (intracellular)
   Genes: MetaCyc_GJU4_897_MONOMER

213. ATP:nucleoside-diphosphate phosphotransferase, EC 2.7.4.6
   H(+) + ATP + ribonucleoside diphosphate <-> ribonucleoside triphosphate + ADP  (intracellular)
   Genes: MetaCyc_GJU4_531_MONOMER

214. MNXR24114_i, EC 2.7.7.63
   H(+) + an apo glycine-cleavage complex H protein + lipoate + ATP <-> diphosphate(3-) + AMP + a [glycine-cleavage complex H protein] N6-lipoyl-L-lysine  (intracellular)
   Genes: MetaCyc_GJU4_299_MONOMER or MetaCyc_GJU4_530_MONOMER

215. MNXR62758_i, EC 2.7.7.63
   AMP + a [glycine-cleavage complex H protein] N6-lipoyl-L-lysine <-> an apo glycine-cleavage complex H protein + lipoyl-AMP(1-)  (intracellular)
   Genes: MetaCyc_GJU4_299_MONOMER or MetaCyc_GJU4_530_MONOMER

216. MNXR63595_i, EC 2.7.7.63
   AMP + a [lipoyl-carrier protein] N6-lipoyl-L-lysine <-> lipoyl-AMP(1-) + lipoylprotein  (intracellular)
   Genes: MetaCyc_GJU4_299_MONOMER or MetaCyc_GJU4_530_MONOMER

217. MNXR62751_i, EC 3.5.1.-
   H2O + a [lipoyl-carrier protein] N6-lipoyl-L-lysine <-> lipoate + lipoylprotein  (intracellular)

218. MNXR62752_i, EC 2.3.1.200
   a [lipoyl-carrier protein] N6-lipoyl-L-lysine + glycine cleavage system lipoyl carrier <-> a [glycine-cleavage complex H protein] N6-lipoyl-L-lysine + lipoylprotein  (intracellular)

219. MNXR24017_i, EC 2.7.7.73
   diphosphate(3-) + a carboxy-adenylated-[ThiS sulfur-carrier protein] <-> a ThiS sulfur-carrier protein + ATP  (intracellular)

220. MNXR24802_i, EC 2.8.1.10
   2-iminoacetate + 1-deoxy-D-xylulose 5-phosphate(2-) + a thiocarboxy-adenylated-[ThiS-Protein] <-> a ThiS sulfur-carrier protein + 2 H2O + (R,Z)- 2-(2-carboxy-4-methylthiazol-5(2H)-ylidene)ethyl phosphate  (intracellular)

221. MNXR20176_i, EC 6.3.4.15
   a biotinylated [BCCP monomer] + diphosphate(3-) + AMP <-> a [biotin-carboxyl-carrier protein monomer] + ATP + biotin  (intracellular)

222. MNXR37883_i, EC 2.3.1.41
   CO(2) + a 3-oxo-dodecanoyl-[acp] + holo-[acyl-carrier protein] <-> a decanoyl-[acp] + a malonyl-[acp]  (intracellular)

223. MNXR23872_i, EC 1.3.1.39
   H(+) + NADPH + a trans-Δ2-decenoyl-[acp] <-> NADP(+) + a decanoyl-[acp]  (intracellular)

224. MNXR23951_i, EC 1.3.1.9
   H(+) + NADH(2-) + a trans-Δ2-decenoyl-[acp] <-> a decanoyl-[acp] + NAD(+)  (intracellular)

225. MNXR23953_i, EC 1.3.1.9
   H(+) + NADH(2-) + a trans tetradec-2-enoyl-[acp] <-> a myristoyl-[acp] + NAD(+)  (intracellular)

226. MNXR23952_i, EC 1.3.1.9
   H(+) + NADH(2-) + a trans dodec-2-enoyl-[acp] <-> a dodecanoyl-[acp] + NAD(+)  (intracellular)

227. MNXR23950_i, EC 1.3.1.9
   H(+) + NADH(2-) + a trans oct-2-enoyl-[acp] <-> an octanoyl-[acp] + NAD(+)  (intracellular)

228. MNXR23869_i, EC 1.3.1.39
   H(+) + NADPH + a trans oct-2-enoyl-[acp] <-> NADP(+) + an octanoyl-[acp]  (intracellular)

229. MNXR37882_i, EC 2.3.1.41
   CO(2) + a 3-oxo-decanoyl-[acp] + holo-[acyl-carrier protein] <-> an octanoyl-[acp] + a malonyl-[acp]  (intracellular)

230. MNXR37881_i, EC 2.3.1.41
   CO(2) + a 3-oxo-octanoyl-[acp] + holo-[acyl-carrier protein] <-> a malonyl-[acp] + a hexanoyl-[acp]  (intracellular)

231. MNXR23949_i, EC 1.3.1.9
   H(+) + NADH(2-) + a trans hex-2-enoyl-[acp] <-> a hexanoyl-[acp] + NAD(+)  (intracellular)

232. MNXR22917_i, EC 1.8.1.4
   H(+) + NADH(2-) + a [2-oxoglutarate dehydrogenase E2 protein] N6-lipoyl-L-lysine <-> a [2-oxoglutarate dehydrogenase E2 protein] N6-dihydrolipoyl-L-lysine + NAD(+)  (intracellular)
   Genes: MetaCyc_GJU4_57_MONOMER or MetaCyc_GJU4_588_MONOMER

233. MNXR22918_i, EC 1.8.1.4
   H(+) + NADH(2-) + an [apo BCAA dehydrogenase E2 protein] N6-lipoyl-L-lysine <-> an [apo BCAA dehydrogenase E2 protein] N6-dihydrolipoyl-L-lysine + NAD(+)  (intracellular)
   Genes: MetaCyc_GJU4_360_MONOMER or MetaCyc_GJU4_588_MONOMER

234. MNXR61473_i, EC 1.8.1.4
   H(+) + NADH(2-) + a [lipoyl-carrier protein] N6-lipoyl-L-lysine <-> a [lipoyl-carrier protein] N6-dihydrolipoyl-L-lysine + NAD(+)  (intracellular)
   Genes: MetaCyc_GJU4_588_MONOMER

235. 3-methyl-2-oxobutanoate:NAD+ oxidoreductase (CoA-mehtylpropanoylating), EC 1.2.1.25
   CoA + 3-methyl-2-oxobutanoate + NAD(+) <-> NADH(2-) + CO(2) + isobutyryl-CoA  (intracellular)
   Genes: MetaCyc_GJU4_360_MONOMER

236. MNXR22349_i
   NADH(2-) + H2O <-> (6R)-6beta-hydroxy-1,4,5,6-tetrahydronicotinamide adenine dinucleotide  (intracellular)

237. MNXR22348_i
   NADH(2-) + H2O <-> (6S)-6beta-hydroxy-1,4,5,6-tetrahydronicotinamide adenine dinucleotide  (intracellular)

238. MNXR19616_i, EC 1.1.1.100
   H(+) + NADPH + a 3-oxoacyl-[acp] <-> NADP(+) + a (3R)-3-hydroxyacyl-[acyl-carrier protein]  (intracellular)
   Genes: MetaCyc_GJU4_251_MONOMER or MetaCyc_GJU4_863_MONOMER

239. MNXR19611_i, EC 4.2.1.59
   H2O + a trans-2-enoyl-[acyl-carrier protein] <-> a (3R)-3-hydroxyacyl-[acyl-carrier protein]  (intracellular)
   Genes: MetaCyc_GJU4_863_MONOMER

240. RXN3O-5293
   a stearoyl-[acp] + NADP(+) <-> a trans-octadec-2-enoyl-[acp] + NADPH + H(+)  (intracellular)

241. MNXR63906_i, EC 1.10.3.-
   4 H(+) + 2 H2O + 2 L-glutamine residue <-> 4 H(+) + 2 an ubiquinol + dioxygen  (intracellular)
   Genes: MetaCyc_GJU4_14_MONOMER or MetaCyc_GJU4_15_MONOMER

242. MNXR62587_i, EC 1.10.3.10, 1.10.3.11
   5 H(+) + 2 H2O + 2 L-glutamine residue <-> 5 H(+) + 2 an ubiquinol + dioxygen  (intracellular)
   Genes: MetaCyc_GJU4_14_MONOMER or MetaCyc_GJU4_15_MONOMER

243. MNXR64189_i, EC 1.3.5.1
   succinate(2-) + L-glutamine residue <-> an ubiquinol + fumarate(2-)  (intracellular)
   Genes: MetaCyc_GJU4_622_MONOMER

244. MNXR52112_i, EC 1.3.5.4
   succinate(2-) + a menaquinone <-> a menaquinol + fumarate(2-)  (intracellular)
   Genes: MetaCyc_GJU4_622_MONOMER

245. MNXR63934_i, EC 1.3.5.3
   protoporphyrinogen(2-) + 3 a menaquinone <-> 3 a menaquinol + Protoporphyrin  (intracellular)

246. Itaconate:CoA ligase (GDP-forming), EC 6.2.1.4
   H(+) + CoA + itaconate(2-) + GTP <-> itaconyl-CoA(5-) + GDP(2-) + phosphate  (intracellular)
   Genes: MetaCyc_GJU4_874_MONOMER or MetaCyc_GJU4_875_MONOMER

247. MNXR63988_i, EC 1.17.4.-
   H2O + dGDP + an oxidized NrdH glutaredoxin-like protein <-> GDP(2-) + a reduced NrdH glutaredoxin-like protein  (intracellular)

248. MNXR63987_i, EC 1.17.4.-
   H2O + dADP + an oxidized NrdH glutaredoxin-like protein <-> ADP + a reduced NrdH glutaredoxin-like protein  (intracellular)

249. MNXR24226_i
   H(+) + NH4(+) <-> NH4(+)  (intracellular)

250. MNXR62931_i, EC 1.4.3.19
   H(+) + 2-iminoacetate + H2O <-> NH4(+) + glyoxylate  (intracellular)

251. MNXR37222_i, EC 2.5.1.61
   4 H(+) + H2O + 4 porphobilinogen(1-) <-> 4 H(+) + 4 NH4(+) + hydroxymethylbilane  (intracellular)
   Genes: MetaCyc_GJU4_313_MONOMER

252. MNXR61613_i, EC 2.7.3.9
   pyruvate + 3'-phospho-L-histidine <-> a [protein]-L-histidine + phosphoenolpyruvate  (intracellular)
   Genes: MetaCyc_GJU4_355_MONOMER

253. MNXR37313_i
   beta-D-glucose 1-phosphate(2-) <-> alpha-D-glucose 1-phosphate(2-)  (intracellular)

254. MNXR63885_i, EC 2.4.1.1
   phosphate + alpha-D-glucose <-> alpha-D-glucose 1-phosphate(2-) + alpha-D-glucose  (intracellular)
   Genes: MetaCyc_GJU4_262_MONOMER